stellatic acid biosynthesis in an organism or community that the file does not name
Subsystem of BPE_RA10 (Devlin-Moyer/macaw), a genome-scale metabolic model of an organism or community that the file does not name. It holds 3 reactions and 1 gene.

1. dimethylallyltranstransferase;geranyl diphosphate synthase;geranylpyrophosphate synthase;geranyl pyrophosphate synthase;dimethylallyltransferase (GPPSYN-RXN), EC 2.5.1.1
   dimethylallyl diphosphate + isopentenyl diphosphate ⇌ geranyl diphosphate + diphosphate  (system)
   Genes: BP2799

2. omega,E,E-farnesyl diphosphate synthase;farnesyl pyrophosphate synthase (FPPSYN-RXN), EC 2.5.1.10
   isopentenyl diphosphate + geranyl diphosphate → (2E,6E)-farnesyl diphosphate + diphosphate  (system)
   Genes: BP2799

3. geranylgeranyl diohosphate synthase;geranylgeranyl diphosphate synthase;farnesyltranstransferase;geranylgeranyl pyrophosphate synthase;omega,E,E,E-geranyl-geranyl diphosphate synthase;fusicoccadiene synthase (FARNESYLTRANSTRANSFERASE-RXN), EC 2.5.1.29
   isopentenyl diphosphate + (2E,6E)-farnesyl diphosphate → geranylgeranyl diphosphate + diphosphate  (system)
   Genes: BP2799